Path2Models BMID000000140467: Galactose metabolism
Organism: Marinomonas mediterranea (strain ATCC 700492 / JCM 21426 / NBRC 103028 / MMB-1)
9 reactions and 13 genes.
The model assigns no subsystems; reactions are grouped by the KEGG pathway of their KEGG reaction, so a group may be only a fragment of its pathway. Arrows are two-way because the pipeline did not curate directions.

- alpha-D-glucose 6-phosphate(2-) <-> alpha-D-glucose 1-phosphate(2-) in the intracellular. alpha-D-Glucose 1-phosphate 1,6-phosphomutase (EC 5.4.2.10, 5.4.2.2, 5.4.2.5, 5.4.2.6, 5.4.2.8), encoded by Marme_2045 or MetaCyc_GCPW_652_MONOMER or MetaCyc_GCPW_2098_MONOMER.
- H(+) + diphosphate(3-) + UDP-D-glucose(2-) <-> H(+) + UTP (3-) + alpha-D-glucose 1-phosphate(2-) in the intracellular. UTP:alpha-D-glucose-1-phosphate uridylyltransferase (EC 2.7.7.9), encoded by Marme_3308 or MetaCyc_GCPW_3395_MONOMER.
- alpha-D-galactose 1-phosphate(2-) + UDP-D-glucose(2-) <-> alpha-D-glucose 1-phosphate(2-) + UDP-alpha-D-galactose in the intracellular. UDP-glucose:alpha-D-galactose-1-phosphate uridylyltransferase (EC 2.7.7.12), no gene assigned.
- UDP-D-glucose(2-) <-> UDP-alpha-D-galactose in the intracellular. UDP-glucose 4-epimerase (EC 5.1.3.2), encoded by Marme_0644 or Marme_0744 or MetaCyc_GCPW_660_MONOMER or MetaCyc_GCPW_761_MONOMER.
- UDP-alpha-D-galactose <-> UDP-alpha-D-galactofuranose in the intracellular. UDP-D-galactopyranose furanomutase (EC 5.4.99.9), no gene assigned.
- H(+) + alpha-D-glucose 6-phosphate(2-) + ADP <-> ATP + alpha-D-glucose in the intracellular. ATP:alpha-D-glucose 6-phosphotransferase (EC 2.7.1.1, 2.7.1.2), encoded by Marme_1040.
- H2O + alpha-D-glucose 6-phosphate(2-) <-> phosphate + alpha-D-glucose in the intracellular. alpha-D-Glucose 6-phosphate phosphohydrolase (EC 3.1.3.9), encoded by Marme_1040.
- sucrose + H2O <-> beta-D-fructofuranose + D-glucopyranose in the intracellular. sucrose glucohydrolase (EC 3.2.1.10, 3.2.1.20, 3.2.1.26, 3.2.1.48), encoded by Marme_2279 or Marme_4036.
- D-tagatose 1,6-bisphosphate <-> D-glyceraldehyde 3-phosphate + glycerone phosphate in the intracellular. D-tagatose 1,6-bisphosphate D-glyceraldehyde-3-phosphate-lyase (glycerone-phosphate-forming) (EC 4.1.2.40), encoded by MetaCyc_GCPW_2188_MONOMER.